One subsystem of Path2Models BMID000000141211, a genome-scale metabolic model of Staphylococcus lugdunensis (strain HKU09-01): 1 reaction and 1 gene.
The model assigns no subsystems; reactions are grouped by the KEGG pathway of their KEGG reaction, so a group may be only a fragment of its pathway. Arrows are two-way because the pipeline did not curate directions.

1. acetyl-CoA:demethylphosphinothricin N-acetyltransferase, EC 2.3.1.-
   H(+) + CoA + N-acetyl demethylphosphinothricin ⇌ acetyl-CoA(4-) + demethyl-phosphinothricin  (intracellular)
   Genes: SLGD_00471

Subsystem: Phosphonate and phosphinate metabolism